One subsystem of Co-Culture Model (esig626/Metabolic_Networks), a genome-scale metabolic model of an organism or community that the file does not name: 18 reactions.
The model file names no subsystems; reactions are grouped by the subsystem or pathway that their identifiers have in BiGG, VMH, KEGG or MetaCyc, so a group may be only a fragment of its pathway.

- Ceramide (homo sapiens) [cytoplasm] <=> Ceramide (homo sapiens) [Golgi]. Ceramide transport protein, no gene assigned.
- Choline phosphate C5H13NO4P [cytoplasm] <=> Choline phosphate C5H13NO4P [Golgi]. Choline phosphate intracellular transport, no gene assigned.
- Choline C5H14NO [Golgi] <=> Choline C5H14NO [cytoplasm]. Choline intracellular transport, no gene assigned.
- CO2 [cytoplasm] <=> CO2 [Golgi]. CO2 Golgi transport, no gene assigned.
- D-Glucose [cytoplasm] <=> D-Glucose [Golgi]. Glucose transport, Golgi apparatus, no gene assigned.
- H2O [cytoplasm] <=> H2O [Golgi]. H2O transport, Golgi apparatus, no gene assigned.
- H+ [Golgi] <=> H+ [cytoplasm]. Proton transport, Golgi, no gene assigned.
- Phosphatidic acid (homo sapiens) [cytoplasm] <=> Phosphatidic acid (homo sapiens) [Golgi]. Phosphatidate scramblase, no gene assigned.
- Phosphatidylcholine (homo sapiens) [cytoplasm] <=> Phosphatidylcholine (homo sapiens) [Golgi]. Phosphatidylcholine scramblase, no gene assigned.
- Ser FSLASH Thr g [Golgi] <=> Ser FSLASH Thr g [lysosome]. Ser FSLASH Thrtg, no gene assigned.
- Sulfatide galactocerebroside (homo sapiens) [cytoplasm] <=> Sulfatide galactocerebroside (homo sapiens) [Golgi]. Sgalside hs intracellular transport, no gene assigned.
- Sphingomyelin (homo sapiens) [cytoplasm] <=> Sphingomyelin (homo sapiens) [Golgi]. Sphingomyelin intracellular transport, no gene assigned.
- Xyl-L-Ser (protein) [endoplasmic_reticulum] <=> Xyl-L-Ser (protein) [Golgi]. Xyl-L-Ser (protein) transport from endoplasmic reticulum to Golgi apparatus, no gene assigned.
- UDPgalactose [cytoplasm] + UMP C9H11N2O9P [Golgi] <=> UDPgalactose [Golgi] + UMP C9H11N2O9P [cytoplasm]. UDP-Gal Golgi transport via CMP antiport, no gene assigned.
- UDP-D-glucuronate [Golgi] + UMP C9H11N2O9P [cytoplasm] <=> UDP-D-glucuronate [cytoplasm] + UMP C9H11N2O9P [Golgi]. UDPGlcA Golgi transport via UMP antiport, no gene assigned.
- UDP-D-xylose [cytoplasm] + UMP C9H11N2O9P [Golgi] <=> UDP-D-xylose [Golgi] + UMP C9H11N2O9P [cytoplasm]. UDP-Xyl Golgi transport via CMP antiport, no gene assigned.
- UDP-N-acetyl-D-galactosamine [cytoplasm] + UMP C9H11N2O9P [Golgi] <=> UDP-N-acetyl-D-galactosamine [Golgi] + UMP C9H11N2O9P [cytoplasm]. UDP-GalNAc Golgi transport via CMP antiport, no gene assigned.
- UDP-N-acetyl-D-glucosamine [cytoplasm] + UMP C9H11N2O9P [Golgi] <=> UDP-N-acetyl-D-glucosamine [Golgi] + UMP C9H11N2O9P [cytoplasm]. UDP-GlcNAc Golgi transport via CMP antiport, no gene assigned.

Subsystem: Transport, Golgi Apparatus